Cardiolipin Biosynthesis CL(i-12:0/i-24:0/i-19:0/a-13:0) (SMP0054849, PW055757)

Organism: Homo sapiens
Category: Disease

Summary
Cardiolipin (CL) is an important component of the inner mitochondrial membrane where it constitutes about 20% of the total lipid composition. It is essential for the optimal function of numerous enzymes that are involved in mitochondrial energy metabolism. (Wikipedia) Cardiolipin biosynthesis occurs mainly in the mitochondria, but there also exists an alternative synthesis route for CDP-diacylglycerol that takes place in the endoplasmic reticulum. This second route may supplement this pathway. All membrane-localized enzymes are coloured dark green in the image. First, dihydroxyacetone phosphate (or glycerone phosphate) from glycolysis is used by the cytosolic enzyme glycerol-3-phosphate dehydrogenase [NAD(+)] to synthesize sn-glycerol 3-phosphate. Second, the mitochondrial outer membrane enzyme glycerol-3-phosphate acyltransferase esterifies an acyl-group to the sn-1 position of sn-glycerol 3-phosphate to form 1-acyl-sn-glycerol 3-phosphate (lysophosphatidic acid or LPA). Third, the enzyme 1-acyl-sn-glycerol-3-phosphate acyltransferase converts LPA into phosphatidic acid (PA or 1,2-diacyl-sn-glycerol 3-phosphate) by esterifying an acyl-group to the sn-2 position of the glycerol backbone. PA is then transferred to the inner mitochondrial membrane to continue cardiolipin synthesis. Fourth, magnesium-dependent phosphatidate cytidylyltransferase catalyzes the conversion of PA into CDP-diacylglycerol. Fifth, CDP-diacylglycerol--glycerol-3-phosphate 3-phosphatidyltransferase synthesizes phosphatidylglycerophosphate (PGP). Sixth, phosphatidylglycerophosphatase and protein-tyrosine phosphatase dephosphorylates PGP to form phosphatidylglycerol (PG). Last, cardiolipin synthase catalyzes the synthesis of cardiolipin by transferring a phosphatidyl group from a second CDP-diacylglycerol to PG. It requires a divalent metal cation cofactor. Newly synthesized cardiolipins undergo remodeling, a process carried out by the enzyme tafazzin. A mutated tafazzin gene disrupts this post-synthetic remodeling and causes Barth syndrome (BTHS), an X-linked human disease (PMID: 16973164). BTHS patients seem to lack acyl specificity and consequently, many potential cardiolipin species can exist (PMID: 16226238).

Reactions and transport
1. NADH + Dihydroxyacetone phosphate + Hydrogen Ion => NAD + Glycerol 3-phosphate; catalysed by Glycerol-3-phosphate dehydrogenase [NAD(+)], cytoplasmic (GPD1)
2. Isododecanoyl-CoA + Glycerol 3-phosphate => Coenzyme A + LPA(i-12:0/0:0); catalysed by Glycerol-3-phosphate acyltransferase 1, mitochondrial (GPAM)
3. LPA(i-12:0/0:0) + Isotetracosanoyl-CoA => Coenzyme A + PA(i-12:0/i-24:0); catalysed by 1-acyl-sn-glycerol-3-phosphate acyltransferase epsilon (AGPAT5)
4. PA(i-12:0/i-24:0) + Cytidine triphosphate => CDP-DG(i-12:0/i-24:0) + Pyrophosphate; catalysed by Phosphatidate cytidylyltransferase 2 (CDS2); EC 2.7.7.41
5. CDP-DG(i-12:0/i-24:0) + Glycerol 3-phosphate => Cytidine monophosphate + PGP(i-12:0/i-24:0); catalysed by CDP-diacylglycerol--glycerol-3-phosphate 3-phosphatidyltransferase, mitochondrial (PGS1); EC 2.7.8.5
6. Water + PGP(i-12:0/i-24:0) => PG(i-12:0/i-24:0) + Phosphate; catalysed by Phosphatidylglycerophosphatase and protein-tyrosine phosphatase 1 (PTPMT1)
7. PG(i-12:0/i-24:0) + CDP-DG(i-19:0/a-13:0) => Cytidine monophosphate + CL(i-12:0/i-24:0/i-19:0/a-13:0); catalysed by Cardiolipin synthase (CRLS1)

Linked pathways
Glycolysis via Dihydroxyacetone phosphate

Proteins
Phosphatidate cytidylyltransferase 2 (CDS2, O95674); Cardiolipin synthase (CRLS1, Q9UJA2); CDP-diacylglycerol--glycerol-3-phosphate 3-phosphatidyltransferase, mitochondrial (PGS1, Q32NB8); Glycerol-3-phosphate acyltransferase 1, mitochondrial (GPAM, Q9HCL2); Glycerol-3-phosphate dehydrogenase [NAD(+)], cytoplasmic (GPD1, P21695); Phosphatidylglycerophosphatase and protein-tyrosine phosphatase 1 (PTPMT1, Q8WUK0); 1-acyl-sn-glycerol-3-phosphate acyltransferase epsilon (AGPAT5, Q9NUQ2)

Metabolites
CDP-DG(i-12:0/i-24:0); CDP-DG(i-19:0/a-13:0); CL(i-12:0/i-24:0/i-19:0/a-13:0); Coenzyme A; Cytidine monophosphate; Cytidine triphosphate; Dihydroxyacetone phosphate; Glycerol 3-phosphate; Hydrogen Ion; Isododecanoyl-CoA; Isotetracosanoyl-CoA; LPA(i-12:0/0:0); NAD; NADH; PA(i-12:0/i-24:0); PG(i-12:0/i-24:0); PGP(i-12:0/i-24:0); Phosphate; Pyrophosphate; Water

References
PMID 16678169, PMID 21173190, PMID 22409430, PMID 18238778, PMID 16460752, PMID 24549054, PMID 7772607, PMID 14702039, PMID 17974005